Pyruvate metabolism in Mannheimia succiniciproducens (strain MBEL55E)
Subsystem of Path2Models BMID000000141499, a genome-scale metabolic model of Mannheimia succiniciproducens (strain MBEL55E). It holds 35 reactions and 53 genes.
The model assigns no subsystems; reactions are grouped by the KEGG pathway of their KEGG reaction, so a group may be only a fragment of its pathway. Arrows are two-way because the pipeline did not curate directions.

reaction | equation | compartment | EC | gene rule | PMID
acetyl-CoA:phosphate acetyltransferase | CoA + acetyl phosphate(2-) ⇌ acetyl-CoA(4-) + phosphate | intracellular | 2.3.1.8 | MS0998 or MetaCyc_GHGM_1034_MONOMER | -
acetyl-CoA:enzyme N6-(dihydrolipoyl)lysine S-acetyltransferase | dihydrolipoylprotein + acetyl-CoA(4-) ⇌ CoA + [Dihydrolipoyllysine-residue acetyltransferase] S-acetyldihydrolipoyllysine | intracellular | 2.3.1.12 | MS1335 or MS1334 or MS1336 | -
R03270 | H(+) + [Dihydrolipoyllysine-residue acetyltransferase] S-acetyldihydrolipoyllysine + Thiamine diphosphate ⇌ 2-Hydroxyethyl-ThPP + Enzyme N6-(lipoyl)lysine | intracellular | 1.2.4.1 | MS1336 or MS1334 or MS1335 | -
pyruvate:thiamin diphosphate acetaldehydetransferase (decarboxylating) | H(+) + H(+) + pyruvate + Thiamine diphosphate ⇌ CO(2) + 2-Hydroxyethyl-ThPP | intracellular | 1.2.4.1, 2.2.1.6, 4.1.1.1 | MS1336 or MS1318 or MS1319 or MS2222 or MS2223 or MS1334 or MS1335 or MetaCyc_GHGM_1377_MONOMER | -
ATP:oxaloacetate carboxy-lyase (transphosphorylating;phosphoenolpyruvate-forming) | CO(2) + ADP + phosphoenolpyruvate ⇌ ATP + oxaloacetate | intracellular | 4.1.1.49 | MS2293 or MS1017 or MetaCyc_GHGM_2352_MONOMER | -
(S)-malate:NAD+ oxidoreductase | H(+) + NADH(2-) + oxaloacetate ⇌ NAD(+) + (S)-malate | intracellular | 1.1.1.299, 1.1.1.37, 1.1.1.38 | MS1266 or MetaCyc_GHGM_1302_MONOMER | -
(S)-malate hydro-lyase (fumarate-forming) | H2O + fumarate(2-) ⇌ (S)-malate | intracellular | 4.2.1.2 | MS0760 or MetaCyc_GHGM_787_MONOMER | -
(S)-Malate:NADP+ oxidoreductase(oxaloacetate-decarboxylating) | CO(2) + pyruvate + NADPH ⇌ NADP(+) + (S)-malate | intracellular | 1.1.1.38, 1.1.1.39, 1.1.1.40, 4.1.1.3 | MS0390 or MetaCyc_GHGM_396_MONOMER | -
(S)-malate:NAD+ oxidoreductase (decarboxylating) | NAD(+) + (S)-malate ⇌ NADH(2-) + CO(2) + pyruvate | intracellular | 1.1.1.38, 1.1.1.39, 1.1.1.40, 4.1.1.3 | MS0390 or MetaCyc_GHGM_396_MONOMER | -
phosphate:oxaloacetate carboxy-lyase (adding phosphate;phosphoenolpyruvate-forming) | H(+) + oxaloacetate + phosphate ⇌ CO(2) + H2O + phosphoenolpyruvate | intracellular | 4.1.1.31 | MS1017 or MS2293 | -
oxaloacetate carboxy-lyase (pyruvate-forming) | H(+) + oxaloacetate ⇌ CO(2) + pyruvate | intracellular | 1.1.1.38, 1.1.1.40, 4.1.1.-, 4.1.1.3 | MS0038 or MS0039 or MS0040 or MetaCyc_GHGM_41_MONOMER or MetaCyc_GHGM_42_MONOMER | -
pyruvate:ferredoxin 2-oxidoreductase (CoA-acetylating) | H(+) + CO(2) + reduced ferredoxin + acetyl-CoA(4-) ⇌ CoA + oxidized ferredoxin + pyruvate | intracellular | 1.2.7.-, 1.2.7.1 | MS0401 or MS1334 or MS1335 or MS1336 | -
ATP:pyruvate 2-O-phosphotransferase | pyruvate + ATP ⇌ H(+) + ADP + phosphoenolpyruvate | intracellular | 2.7.1.40 | MS1197 or MS0668 or MetaCyc_GHGM_1232_MONOMER | -
NTP:pyruvate O2-phosphotransferase | pyruvate + ribonucleoside triphosphate ⇌ ribonucleoside diphosphate + phosphoenolpyruvate | intracellular | 2.7.1.40 | MS1197 | -
GTP:oxaloacetate carboxy-lyase (adding GTP;phosphoenolpyruvate-forming) | H(+) + oxaloacetate + GTP ⇌ CO(2) + GDP(2-) + phosphoenolpyruvate | intracellular | 4.1.1.32 | MS1017 or MS2293 | -
ITP:oxaloacetate carboxy-lyase (adding ITP; phosphoenolpyruvate-forming) | H(+) + CO(2) + phosphoenolpyruvate + IDP ⇌ ITP(3-) + oxaloacetate | intracellular | 4.1.1.32, 4.1.1.49 | MS1017 or MS2293 | -
Pyruvate:carbon-dioxide ligase (ADP-forming) | pyruvate + ATP + bicarbonate ⇌ H(+) + oxaloacetate + ADP + phosphate | intracellular | 6.4.1.1 | MS0038 or MS0039 or MS0040 | -
(S)-malate:NADP+ oxidoreductase | H(+) + oxaloacetate + NADPH ⇌ NADP(+) + (S)-malate | intracellular | 1.1.1.299, 1.1.1.82 | MS1266 | -
acetyl-CoA:glyoxylate C-acetyltransferase (thioester-hydrolysing, carboxymethyl-forming) | H2O + acetyl-CoA(4-) + glyoxylate ⇌ H(+) + CoA + (S)-malate | intracellular | 2.3.3.9, 4.1.3.2 | - | -
Acetaldehyde:NADP+ oxidoreductase | H2O + NADP(+) + acetaldehyde ⇌ 2 H(+) + acetate + NADPH | intracellular | 1.2.1.3, 1.2.1.4, 1.2.1.5 | MS2132 | -
Acetaldehyde:NAD+ oxidoreductase | H2O + acetaldehyde + NAD(+) ⇌ 2 H(+) + NADH(2-) + acetate | intracellular | 1.17.1.4, 1.2.1.18, 1.2.1.19, 1.2.1.21, 1.2.1.22, 1.2.1.24, 1.2.1.28, 1.2.1.3, 1.2.1.31, 1.2.1.32, 1.2.1.36, 1.2.1.39, 1.2.1.41, 1.2.1.46, 1.2.1.47, 1.2.1.48, 1.2.1.5, 1.2.1.69, 1.2.1.8, 1.5.1.12 | MS2132 | -
ATP:acetate phosphotransferase | acetyl phosphate(2-) + ADP ⇌ acetate + ATP | intracellular | 2.7.2.1, 2.7.2.15 | MS0999 or MetaCyc_GHGM_1035_MONOMER | -
Acetyl phosphate phosphohydrolase | H2O + acetyl phosphate(2-) ⇌ H(+) + acetate + phosphate | intracellular | 3.6.1.7 | MS0845 | -
diphosphate:acetate phosphotransferase | acetyl phosphate(2-) + phosphate ⇌ diphosphate(3-) + acetate | intracellular | 2.7.2.12 | MS0999 | -
enzyme N6-(dihydrolipoyl)lysine:NAD+ oxidoreductase | H(+) + NADH(2-) + Enzyme N6-(lipoyl)lysine ⇌ dihydrolipoylprotein + NAD(+) | intracellular | 1.8.1.4 | MS1334 or MS1354 or MS1355 or MS1335 or MS1336 | -
acetaldehyde:NAD+ oxidoreductase (CoA-acetylating) | H(+) + NADH(2-) + acetyl-CoA(4-) ⇌ CoA + acetaldehyde + NAD(+) | intracellular | 1.2.1.10 | MS2190 or MetaCyc_GHGM_2249_MONOMER | -
(R)-Lactate:NAD+ oxidoreductase | H(+) + NADH(2-) + pyruvate ⇌ (R)-lactate + NAD(+) | intracellular | 1.1.1.28 | MS2079 or MetaCyc_GHGM_2135_MONOMER | -
(R)-S-Lactoylglutathione hydrolase | H(+) + (R)-lactate + glutathione ⇌ (R)-S-lactoylglutathionate(1-) + H2O | intracellular | 3.1.2.6 | MS0946 | -
(R)-S-Lactoylglutathione methylglyoxal-lyase (isomerizing) | methylglyoxal + glutathione ⇌ (R)-S-lactoylglutathionate(1-) | intracellular | 4.4.1.5 | MS0597 or MS0703 | -
(S)-Lactate:NAD+ oxidoreductase | H(+) + NADH(2-) + pyruvate ⇌ (S)-lactate + NAD(+) | intracellular | 1.1.1.27 | MetaCyc_GHGM_56_MONOMER | -
ATP:pyruvate,water phosphotransferase | H2O + pyruvate + ATP ⇌ 2 H(+) + AMP + phosphoenolpyruvate + phosphate | intracellular | 2.7.9.2 | MS1197 | -
Acetyl-CoA:formate C-acetyltransferase | CoA + pyruvate ⇌ acetyl-CoA(4-) + formate | intracellular | 1.97.1.4, 2.3.1.54 | MS0401 or MS1334 or MS1335 or MS1336 or MetaCyc_GHGM_407_MONOMER | -
acetyl-CoA:3-methyl-2-oxobutanoate C-acetyltransferase (thioester-hydrolysing, carboxymethyl-forming) | H2O + acetyl-CoA(4-) + 3-methyl-2-oxobutanoate ⇌ H(+) + CoA + (2S)-2-isopropylmalate(2-) | intracellular | 2.3.3.13, 4.1.3.12 | MS0599 or MetaCyc_GHGM_621_MONOMER | -
Acetyl-CoA:carbon-dioxide ligase (ADP-forming) | H(+) + malonyl-CoA(5-) + ADP + phosphate ⇌ acetyl-CoA(4-) + ATP + bicarbonate | intracellular | 6.4.1.2 | MS0768 or MS1174 or MS1788 or MS1789 | -
Succinate:ubiquinone oxidoreductase | succinate(2-) + Ubiquinone ⇌ Ubiquinol + fumarate(2-) | intracellular | 1.3.5.1 | MS1652 or MS1653 or MS1654 or MS1655 | -